A KEGG organism pathway
Organism: Pseudarthrobacter defluvii (Prokaryotes > Bacteria > Actinomycetota > Pseudarthrobacter)
The steps and any description are KEGG's general ones. This genome's genes are matched to them by orthology.
Only part of this genome's gene assignments is listed here.

Reaction sequence 1 (genes listed for only part of it):
Step 1: Sulfate => Adenylyl sulfate. ATP + Sulfate <=> Diphosphate + Adenylyl sulfate (R00529, EC 2.7.7.4). Catalysed by sulfate adenylyltransferase subunit 1: JCQ34_14230; sulfate adenylyltransferase subunit 2: cysD (JCQ34_14235).
Step 2: Adenylyl sulfate => 3'-Phosphoadenylyl sulfate. Reaction R00509.
Step 3: 3'-Phosphoadenylyl sulfate => Sulfite. Thioredoxin + 3'-Phosphoadenylyl sulfate <=> Thioredoxin disulfide + Sulfite + Adenosine 3',5'-bisphosphate (R02021, EC 1.8.4.8). Catalysed by phosphoadenosine phosphosulfate reductase: JCQ34_14240.
Step 4: Sulfite => Hydrogen sulfide. Hydrogen sulfide + 6 Oxidized ferredoxin + 3 H2O <=> Sulfite + 6 Reduced ferredoxin + 6 H+ (R00859, EC 1.8.7.1). Catalysed by sulfite reductase (ferredoxin): JCQ34_14245.

Further reactions:
Hydrogen sulfide => L-Cysteine. O-Acetyl-L-serine + Hydrogen sulfide <=> L-Cysteine + Acetate (R00897, EC 2.5.1.47). Catalysed by cysteine synthase: cysK (JCQ34_11045), JCQ34_11940.

Name of this pathway: Sulfur cycle - Pseudarthrobacter defluvii
KEGG pathway pdel01320
Class: Pathway map

Modules complete in this genome:
Cysteine biosynthesis, serine => cysteine (M00021)
